One subsystem of Enterobacter-Hormaechei (paromita98/RECONSTRUCTION-OF-GENOME-SCALE-METABOLIC-MODEL), a genome-scale metabolic model of Enterobacter hormaechei: 8 reactions and 8 genes.

1. 2-oxopent-4-enoate hydratase, EC 4.2.1.80
   H2O + Oxopent-4-enoate => 4-Hydroxy-2-oxovalerate  (cytosol)

2. 2-Aminomuconate semialdehyde:NAD+ 6-oxidoreductase, EC 1.2.1.32
   H2O + NAD + 2-Aminomuconate semialdehyde <=> 3 H+ + NADH + o-Aminomuconate  (cytosol)
   Genes: NZ_CP035385_1_1187028_1185559 or NZ_CP035385_1_2208910_2210385 or NZ_CP035385_1_2261572_2263008 or NZ_CP035385_1_2487326_2485905 or NZ_CP035385_1_3870238_3868739 or NZ_CP035385_1_4301117_4299681 or NZ_CP035385_1_4646031_4644496 or NZ_CP035385_1_590638_589175

3. 4-Carboxy-4-hydroxy-2-oxoadipate hydro-lyase, EC 4.2.1.80
   4-Carboxy-4-hydroxy-2-oxoadipate <=> H2O + 4-Carboxy-2-oxo-3-hexenedioate  (cytosol)

4. rxn03609, EC 4.2.1.80
   H2O + 2-Oxohex-trans-4-enoate <=> 4-Hydroxy-2-oxohexanoate  (cytosol)

5. 2-hydroxy-5-methyl-cis,cis-muconic semialdehyde:NAD+ 6-oxidoreductase, EC 1.2.1.32
   H2O + NAD + 2-Hydroxy-5-methyl-cis,cis-muconic semialdehyde <=> 2 H+ + NADH + 2-Hydroxy-5-methyl-cis,cis-muconate  (cytosol)
   Genes: NZ_CP035385_1_1187028_1185559 or NZ_CP035385_1_2208910_2210385 or NZ_CP035385_1_2261572_2263008 or NZ_CP035385_1_2487326_2485905 or NZ_CP035385_1_3870238_3868739 or NZ_CP035385_1_4301117_4299681 or NZ_CP035385_1_4646031_4644496 or NZ_CP035385_1_590638_589175

6. 4-Hydroxy-2-oxohexanoate hydro-lyase, EC 4.2.1.80
   H2O + 2-Hydroxy-cis-hex-2,4-dienoate => 4-Hydroxy-2-oxohexanoate  (cytosol)

7. 4-oxalmesaconate hydratase, EC 4.2.1.80
   H2O + 4-Carboxy-2-hydroxyhexa-2,4-dienedioate <=> 4-oxalcitromalate  (cytosol)

8. 2-keto-4-pentenoate (vinylpyruvate)hydratase, EC 4.2.1.80
   H2O + 2-keto-4-pentenoate => 4-Hydroxy-2-oxovalerate  (cytosol)

Genes: NZ_CP035385_1_1187028_1185559, NZ_CP035385_1_2208910_2210385, NZ_CP035385_1_2261572_2263008, NZ_CP035385_1_2487326_2485905, NZ_CP035385_1_3870238_3868739, NZ_CP035385_1_4301117_4299681, NZ_CP035385_1_4646031_4644496, NZ_CP035385_1_590638_589175

Subsystem: 4-chloronitrobenzene degradation